Path2Models BMID000000141253: Alanine, aspartate and glutamate metabolism
Organism: Sodalis glossinidius (strain morsitans)
27 reactions and 21 genes.
The model assigns no subsystems; reactions are grouped by the KEGG pathway of their KEGG reaction, so a group may be only a fragment of its pathway. Arrows are two-way because the pipeline did not curate directions.

reaction | equation | compartment | EC | gene rule | PMID
MNXR55597_i: 5-phosphoribosylamine:diphosphate phospho-alpha-D-ribosyltransferase (glutamate-amidating) | H2O + L-glutamine zwitterion + 5-phosphoribosyl diphosphate <=> diphosphate(3-) + 5-phosphonato-D-ribosylaminium(1-) + L-glutamate | intracellular | 2.4.2.14 | SG1613 | -
MNXR33037_i: hydrogen-carbonate:L-glutamine amido-ligase (ADP-forming, carbamate-phosphorylating) | H2O + 2 ATP + L-glutamine zwitterion + bicarbonate <=> 2 H(+) + carbamoyl phosphate(2-) + 2 ADP + L-glutamate + phosphate | intracellular | 6.3.5.5 | SG0419 or SG0420 | -
MNXR856_i: carbamoyl-phosphate:L-aspartate carbamoyltransferase | H(+) + N-carbamoyl-L-aspartate(2-) + phosphate <=> carbamoyl phosphate(2-) + L-aspartate(1-) | intracellular | 2.1.3.2 | SG2115 or SG2116 | -
MNXR54990_i: IMP:L-aspartate ligase (GDP-forming) | H(+) + IMP(2-) + L-aspartate(1-) + GTP <=> 2 H(+) + GDP(2-) + N(6)-(1,2-dicarboxylatoethyl)-AMP(4-) + phosphate | intracellular | 6.3.4.4 | SG0342 | -
MNXR514_i: N6-(1,2-dicarboxyethyl)AMP AMP-lyase (fumarate-forming) | AMP + fumarate(2-) <=> N(6)-(1,2-dicarboxylatoethyl)-AMP(4-) | intracellular | 4.3.2.2 | SG1083 | -
MNXR33036_i: L-aspartate:L-glutamine amido-ligase (AMP-forming) | H2O + ATP + L-glutamine zwitterion + L-aspartate(1-) <=> H(+) + diphosphate(3-) + AMP + L-asparagine zwitterion + L-glutamate | intracellular | 6.3.5.4 | SG0813 | -
MNXR844_i: L-aspartate:ammonia ligase (AMP-forming) | H(+) + diphosphate(3-) + AMP + L-asparagine zwitterion <=> NH4(+) + ATP + L-aspartate(1-) | intracellular | 6.3.1.1, 6.3.5.4 | SG0813 | -
MNXR863_i: L-Aspartic acid:oxygen oxidoreductase (deaminating) | H2O + dioxygen + L-aspartate(1-) <=> NH4(+) + hydrogen peroxide + oxaloacetate | intracellular | 1.4.3.15, 1.4.3.16, 1.4.3.2 | SG1794 | -
MNXR869_i: L-Aspartate ammonia-lyase | NH4(+) + fumarate(2-) <=> L-aspartate(1-) | intracellular | 3.5.1.38, 4.3.1.1 | SG0303 | -
MNXR32641_i: L-Aspartate:2-oxoglutarate aminotransferase | oxaloacetate + L-glutamate <=> 2-oxoglutarate + L-aspartate(1-) | intracellular | 2.6.1.1 | SG1006 or SG1602 | -
MNXR32635_i: L-Alanine:2-oxoglutarate aminotransferase | pyruvate + L-glutamate <=> 2-oxoglutarate + L-alanine zwitterion | intracellular | 2.6.1.2 | SG1602 or SG1006 | -
MNXR32818_i: L-glutamate:NAD+ oxidoreductase (deaminating) | H2O + NAD(+) + L-glutamate <=> H(+) + NADH(2-) + NH4(+) + 2-oxoglutarate | intracellular | 1.4.1.2, 1.4.1.3, 1.4.1.4 | SG0175 or SG1006 | -
MNXR33333_i: L-Glutamate:NADP+ oxidoreductase (deaminating) | H2O + NADP(+) + L-glutamate <=> H(+) + NH4(+) + 2-oxoglutarate + NADPH | intracellular | 1.4.1.13, 1.4.1.2, 1.4.1.3, 1.4.1.4 | SG0175 or SG1006 | -
MNXR31608_i: L-glutamate:NAD+ oxidoreductase (transaminating) | H(+) + NADH(2-) + 2-oxoglutarate + L-glutamine zwitterion <=> NAD(+) + 2 L-glutamate | intracellular | 1.4.1.14 | SG0175 or SG1006 or SG0813 | -
MNXR32767_i: L-Glutamate:ammonia ligase (ADP-forming) | H(+) + L-glutamine zwitterion + ADP + phosphate <=> NH4(+) + ATP + L-glutamate | intracellular | 6.3.1.2 | SG1902 or SG2230 | -
MNXR32068_i: (S)-1-pyrroline-5-carboxylate:NAD+ oxidoreductase | 2 H2O + (S)-1-pyrroline-5-carboxylate + NAD(+) <=> H(+) + NADH(2-) + L-glutamate | intracellular | 1.5.1.-, 1.5.1.12 | SG1243 | -
MNXR32829_i: (S)-1-pyrroline-5-carboxylate:NADP+ oxidoreductase | 2 H2O + (S)-1-pyrroline-5-carboxylate + NADP(+) <=> H(+) + NADPH + L-glutamate | intracellular | 1.5.1.12 | SG1243 | -
MNXR37162_i: L-glutamine:D-fructose-6-phosphate isomerase (deaminating) | L-glutamine zwitterion + beta-D-fructofuranose 6-phosphate(2-) <=> 2-ammonio-2-deoxy-D-glucopyranose 6-phosphate(1-) + L-glutamate | intracellular | 2.6.1.16 | SG2417 or SG0858 or SG1079 | -
MNXR32746_i: L-Glutamine amidohydrolase | H2O + L-glutamine zwitterion <=> NH4(+) + L-glutamate | intracellular | 1.4.1.13, 1.4.7.1, 3.5.1.2, 3.5.1.38, 4.3.3.6, 6.3.5.4, 6.3.5.5 | SG1902 or SG2230 | -
MNXR31609_i: L-Glutamate:NADP+ oxidoreductase (transaminating) | H(+) + 2-oxoglutarate + L-glutamine zwitterion + NADPH <=> NADP(+) + 2 L-glutamate | intracellular | 1.4.1.13 | SG0175 or SG1006 or SG0813 | -
MNXR4910_i: Succinate-semialdehyde:NADP+ oxidoreductase | 2 H(+) + succinate(2-) + NADPH <=> 4-oxobutanoate + H2O + NADP(+) | intracellular | 1.2.1.16, 1.2.1.79 | SG0164 | -
MNXR4909_i: Succinate-semialdehyde:NAD+ oxidoreductase | 2 H(+) + NADH(2-) + succinate(2-) <=> 4-oxobutanoate + H2O + NAD(+) | intracellular | 1.2.1.16, 1.2.1.24 | SG0164 | -
MNXR621_i: L-Alanine:NAD+ oxidoreductase (deaminating) | H2O + L-alanine zwitterion + NAD(+) <=> H(+) + NADH(2-) + NH4(+) + pyruvate | intracellular | 1.4.1.1 | SG1602 | -
MNXR842_i: L-Asparagine amidohydrolase | NH4(+) + L-aspartate(1-) <=> L-asparagine zwitterion + H2O | intracellular | 3.5.1.1, 3.5.1.38, 3.5.5.4 | SG0813 | -
MNXR574_i: L-Alanine:glyoxylate aminotransferase | pyruvate + glycine <=> L-alanine zwitterion + glyoxylate | intracellular | 2.6.1.44 | SG1602 | -
MNXR14595_i: L-alanine:oxaloacetate aminotransferase | pyruvate + L-aspartate(1-) <=> L-alanine zwitterion + oxaloacetate | intracellular | 2.6.1.12 | SG1602 | -
MNXR782_i: 2-(Nomega-L-arginino)succinate arginine-lyase (fumarate-forming) | L-argininium(1+) + fumarate(2-) <=> (N(omega)-L-arginino)succinate(1-) | intracellular | 4.3.2.1 | SG2159 | -